Aminobenzoate degradation in Pedobacter saltans (strain ATCC 51119 / DSM 12145 / JCM 21818 / LMG 10337 / NBRC 100064 / NCIMB 13643)
Subsystem of Path2Models BMID000000140509, a genome-scale metabolic model of Pedobacter saltans (strain ATCC 51119 / DSM 12145 / JCM 21818 / LMG 10337 / NBRC 100064 / NCIMB 13643). It holds 3 reactions and 4 genes.
The model assigns no subsystems; reactions are grouped by the KEGG pathway of their KEGG reaction, so a group may be only a fragment of its pathway. Arrows are two-way because the pipeline did not curate directions.

reaction | equation | compartment | EC | gene rule | PMID
MNXR6332_i: 4-Nitrophenyl phosphate phosphohydrolase | H2O + 4-nitrophenyl phosphate ⇌ H(+) + 4-nitrophenolate + phosphate | intracellular | 3.1.3.1, 3.1.3.2, 3.1.3.41 | Pedsa_1511 | -
MNXR59251_i: Benzoyl phosphate phosphohydrolase | H2O + Benzoyl phosphate ⇌ 2 H(+) + benzoate + phosphate | intracellular | 3.6.1.7 | Pedsa_3265 | -
MNXR1863_i: (S)-3-Hydroxybutanoyl-CoA hydro-lyase | H2O + crotonoyl-CoA(4-) ⇌ (S)-3-hydroxybutanoyl-CoA(4-) | intracellular | 4.2.1.-, 4.2.1.116, 4.2.1.17, 4.2.1.55 | Pedsa_2784 or MetaCyc_GHB2_3653_MONOMER | -